Organism: Alicycliphilus denitrificans
Category: Metabolite Pathway / Metabolic
Propagated by homology from SMP0653543

Description
The metabolism of 1-Acyl-sn-glycero-3-phosphoethanolamine compounds represents a tightly coordinated sequence of biosynthetic and degradative processes that connect lipid metabolism with central carbon pathways such as glycolysis. The pathway typically begins with the formation of glycerol 3-phosphate, generated through the NADPH-dependent reduction of dihydroxyacetone phosphate (DHAP) by glycerol-3-phosphate dehydrogenase, linking the lipid pathway to glycolytic intermediates. This glycerol 3-phosphate then serves as a foundational scaffold for phospholipid biosynthesis. In the first acylation step, glycerol-3-phosphate acyltransferase transfers an acyl group from a corresponding acyl-CoA (such as lauroyl-, myristoyl-, or palmitoyl-CoA) to the sn-1 position, producing a lysophosphatidic acid (LysoPA) species. A second acyl chain, typically unsaturated, is added at the sn-2 position by 1-acylglycerol-3-phosphate O-acyltransferase, forming a fully acylated phosphatidic acid (PA). This PA is then activated by CDP-diglyceride synthetase using cytidine triphosphate (CTP) to yield CDP-diacylglycerol (CDP-DG), a key intermediate in the biosynthesis of phospholipids. Through the action of phosphatidylserine synthase, L-serine is incorporated to form phosphatidylserine (PS), which is subsequently decarboxylated by phosphatidylserine decarboxylase to produce phosphatidylethanolamine (PE). This PE can then undergo N-acylation of its ethanolamine headgroup, catalyzed by phospholipase A1, which transfers an additional acyl group (often saturated) from an acyl-CoA to form 1-Acyl-sn-glycero-3-phosphoethanolamine (N-acyl-PE). At this point, the N-acyl-PE molecule may function as a membrane-associated signaling or structural lipid. However, it can also be routed back into central metabolism. Glycerophosphoryl diester phosphodiesterase hydrolyzes the compound to yield 1-acyl-sn-glycerol 3-phosphate, ethanolamine, and a proton. The liberated ethanolamine is further catabolized by ethanolamine ammonia-lyase, which converts it into acetaldehyde and ammonia. Acetaldehyde is then oxidized by acetaldehyde dehydrogenase in the presence of NAD⁺ and Coenzyme A to form acetyl-CoA, a core metabolic intermediate that feeds directly into the TCA cycle or glycolysis via the acetyl-CoA.

Pathway: 2-Acyl-sn-glycero-3-phosphoglycerol (N-C18:1) metabolism (SMP0684100)